Vitamin B12 metabolism in Escherichia coli B41
Subsystem of AGORA2 Escherichia coli B41, a genome-scale metabolic model of Escherichia coli B41, version 2.01. It holds 21 reactions and 15 genes.

1. adenosylcobinamide amidohydrolase, EC 3.5.1.90
   adenosyl-cobyric acid + 1-Aminopropan-2-ol <-> Adenosyl cobinamide + Water  (cytosol)
   Genes: WP_001300506.1
   MetaNetX MNXR81558

2. Adenosyl cobinamide kinase, EC 2.7.1.156
   Adenosyl cobinamide + ATP -> Adenosyl cobinamide phosphate + ADP + proton  (cytosol)
   Genes: ECB41_RS15000 or (ECB41_RS00405 or WP_000156561.1 or WP_000951856.1)
   MetaNetX MNXR81559

3. Adenosyl cobinamide phosphate guanyltransferase, EC 2.7.1.156
   Adenosyl cobinamide phosphate + GTP + proton -> Adenosine-GDP-cobinamide + Diphosphate  (cytosol)
   Genes: 869694.4.1726_35.peg
   MetaNetX MNXR356

4. Adenosylcobalamin 5-phosphate synthase, EC 3.1.3.73
   Adenosine-GDP-cobinamide + N1-(alpha-D-ribosyl)-5,6-dimethylbenzimidazole -> Adenosylcobalamin + GMP + proton  (cytosol)
   Genes: 869694.4.1725_37.peg
   MetaNetX MNXR81563

5. cob(I)alamin adenosyltransferase, EC 2.5.1.17
   ATP + Cob(I)alamin + proton <-> Adenosylcobalamin + triphosphate(5-)  (cytosol)
   MetaNetX MNXR81874

6. Cobinamide adenyltransferase, EC 2.5.1.17
   ATP + Cobinamide + proton <-> Adenosyl cobinamide + triphosphate(5-)  (cytosol)
   Genes: ECB41_RS19100
   MetaNetX MNXR81868

7. Adenosyl cobinamide kinase (GTP), EC 2.7.1.156
   Adenosyl cobinamide + GTP -> Adenosyl cobinamide phosphate + GDP + proton  (cytosol)
   Genes: ECB41_RS15000 or (WP_000951856.1 or WP_000156561.1 or ECB41_RS00405)
   MetaNetX MNXR85460

8. adenosylcobinamide-phosphate synthase, EC 6.3.1.10
   adenosyl-cobyric acid + 1-Aminopropan-2-ol + ATP -> Adenosyl cobinamide + ADP + proton + hydrogenphosphate  (cytosol)
   Genes: 869694.4.682.peg
   MetaNetX MNXR81553

9. adenosylcobinamide-phosphate synthase, EC 6.3.1.10
   adenosyl-cobyric acid + D-1-Aminopropan-2-ol O-phosphate + ATP -> Adenosyl cobinamide phosphate + ADP + proton + hydrogenphosphate  (cytosol)
   Genes: 869694.4.682.peg
   MetaNetX MNXR469

10. precorrin-4 C11-methyltransferase, EC 2.1.1.133
   S-Adenosyl-L-methionine + cobalt-precorrin 4 -> S-Adenosyl-L-homocysteine + cobalt-precorrin 5 + proton  (cytosol)
   MetaNetX MNXR68568

11. S adenosyl L methionine precorrin 1 C methyltransferase
   S-Adenosyl-L-methionine + Precorrin 1 <-> S-Adenosyl-L-homocysteine + dihydrosirohydrochlorin  (cytosol)
   Genes: ECB41_RS07790
   MetaNetX MNXR6043

12. S adenosyl L methionine uroporphyrinogen III C methyltransferase
   S-Adenosyl-L-methionine + Uroporphyrinogen III <-> S-Adenosyl-L-homocysteine + proton + Precorrin 1  (cytosol)
   Genes: ECB41_RS07790
   MetaNetX MNXR5475

13. sirohydrochlorin dehydrogenase (NAD), EC 1.3.1.76, 2.1.1.107
   dihydrosirohydrochlorin + Nicotinamide adenine dinucleotide -> proton + Nicotinamide adenine dinucleotide - reduced + sirohydrochlorin  (cytosol)
   Genes: 869694.4.3275_1.peg or 869694.4.3275_1.peg
   MetaNetX MNXR69898

14. sirohydrochlorin ferrochelatase, EC 2.1.1.107, 1.3.1.76, 4.99.1.4
   Fe2+ + sirohydrochlorin -> 3 proton + Siroheme  (cytosol)
   Genes: ECB41_RS07790
   MetaNetX MNXR69900

15. precorrin-5 C1-methyltransferase, EC 2.1.1.-
   S-Adenosyl-L-methionine + cobalt-precorrin 5 + Water -> Acetaldehyde + S-Adenosyl-L-homocysteine + cobalt-precorrin 6 + proton  (cytosol)
   MetaNetX MNXR68569

16. Oxygen Independent coproporphyrinogen-III oxidase, EC 1.3.99.22
   2 S-Adenosyl-L-methionine + Coproporphyrinogen III -> 2 Carbon dioxide + 2 5-Deoxyadenosine + 2 L-methionine + Protoporphyrinogen IX  (cytosol)
   Genes: ECB41_RS03430
   MetaNetX MNXR1273

17. protoporphyrinogen oxidase (anaerobic), EC 1.3.3.4
   3 Fumarate + Protoporphyrinogen IX -> Protoporphyrin + 3 Succinate  (cytosol)
   Genes: ECB41_RS03510
   MetaNetX MNXR69778

18. cob(II)yrinic acid a,c-diamide reductase, EC 1.16.8.1
   2 Cob(II)yrinate a,c diamide + Nicotinamide adenine dinucleotide - reduced -> 2 Cob(I)yrinate a,c diamide + proton + Nicotinamide adenine dinucleotide  (cytosol)
   MetaNetX MNXR71302

19. cob(I)yrinic acid a,c-diamide adenosyltransferase, EC 2.5.1.17
   ATP + Cob(I)yrinate a,c diamide + proton -> Adenosyl cobyrinate diamide + triphosphate(5-)  (cytosol)
   Genes: 869694.4.834_31.peg
   MetaNetX MNXR82082

20. L threonine kinase, EC 2.7.1.177
   ATP + L-threonine -> ADP + proton + L-Threonine O-3-phosphate  (cytosol)
   MetaNetX MNXR27465

21. alpha-ribazole 5-phosphate phosphatase, EC 3.1.3.-
   N1-(5-Phospho-alpha-D-ribosyl)-5,6-dimethylbenzimidazole + Water -> hydrogenphosphate + N1-(alpha-D-ribosyl)-5,6-dimethylbenzimidazole  (cytosol)
   Genes: ECB41_RS22255
   MetaNetX MNXR4671

Genes: 869694.4.1726_35.peg, WP_001300506.1, 869694.4.682.peg, ECB41_RS15000, ECB41_RS00405, WP_000156561.1, WP_000951856.1, 869694.4.1725_37.peg, ECB41_RS19100, ECB41_RS03430, 869694.4.834_31.peg, ECB41_RS07790, ECB41_RS03510, ECB41_RS22255, 869694.4.3275_1.peg